One subsystem of Path2Models BMID000000142542, a genome-scale metabolic model of Marinobacter hydrocarbonoclasticus ATCC 49840: 1 reaction and 1 gene.
The model assigns no subsystems; reactions are grouped by the KEGG pathway of their KEGG reaction, so a group may be only a fragment of its pathway. Arrows are two-way because the pipeline did not curate directions.

1. UDP-glucose:NAD+ 6-oxidoreductase, EC 1.1.1.22
   H2O + UDP-D-glucose(2-) + 2 NAD(+) <-> 3 H(+) + 2 NADH(2-) + UDP-alpha-D-glucuronate(3-)  (intracellular)
   Genes: MARHY_RS07595 [MARHY1585]
   KEGG R00286

Subsystem: Ascorbate and aldarate metabolism